# Cardiolipin Biosynthesis CL(16:1(9Z)/15:0cycw5/14:0/16:1(9Z)) (SMP0676121)

Organism: Vibrio fischeri
Category: Metabolite Pathway / Metabolic
Propagated by homology from SMP0641455

## Summary
Phospholipids are membrane components in E. coli. The major phospholipids of E. coli are phosphatidylethanolamine, phosphatidylglycerol, and cardiolipin. All phospholipids contain sn-glycerol-3-phosphate esterified with fatty acids at the sn-1 and sn-2 positions. The reaction starts from a glycerone phosphate (dihydroxyacetone phosphate) produced in glycolysis. The glycerone phosphate is transformed into an sn-glycerol 3-phosphate (glycerol 3 phosphate) by NADPH-driven glycerol-3-phosphate dehydrogenase. sn-Glycerol 3-phosphate is transformed to a 1-acyl-sn-glycerol 3-phosphate (lysophosphatidic acid). This can be achieved by an sn-glycerol-3-phosphate acyltransferase that interacts either with a long-chain acyl-CoA or with an acyl-[acp]. The 1-acyl-sn-glycerol 3-phosphate is transformed into a 1,2-diacyl-sn-glycerol 3-phosphate (phosphatidic acid) through a 1-acylglycerol-3-phosphate O-acyltransferase. This compound is then converted into a CPD-diacylglycerol through a CTP phosphatidate cytididyltransferase. CPD-diacylglycerol can be transformed either into an L-1-phosphatidylserine or an L-1-phosphatidylglycerol-phosphate through a phosphatidylserine synthase or a phosphatidylglycerophosphate synthase, respectively. The L-1-phosphatidylserine transforms into L-1-phosphatidylethanolamine through a phosphatidylserine decarboxylase. On the other hand, L-1-phosphatidylglycerol-phosphate gets transformed into an L-1-phosphatidyl-glycerol through a phosphatidylglycerophosphatase. These 2 products combine to produce a cardiolipin and an ethanolamine. The L-1 phosphatidyl-glycerol can also interact with cardiolipin synthase resulting in a glycerol and a cardiolipin.